AGORA 1.03 Streptococcus pyogenes MGAS9429: Reactions with no subsystem
Organism: Streptococcus pyogenes MGAS9429
2 reactions and 16 genes.

1. ATP synthase (four protons for one ATP) (ATPS4)
   ADP [cytosol] + 4 H+ [extracellular space] + phosphate [cytosol] -> ATP [cytosol] + H2O [cytosol] + 3 H+ [cytosol]
   Genes: (370551.3.peg.128 and 370551.3.peg.129 and 370551.3.peg.130 and 370551.3.peg.131 and 370551.3.peg.132 and 370551.3.peg.133 and 370551.3.peg.134 and 370551.3.peg.135) or (370551.3.peg.629 and 370551.3.peg.630 and 370551.3.peg.631 and 370551.3.peg.632 and 370551.3.peg.633 and 370551.3.peg.634 and 370551.3.peg.635 and 370551.3.peg.636)

2. biomass112
   0.0079397 10-Formyltetrahydrofolate + 0.0079397 2-Demethylmenaquinone 8 + 0.0079397 5-Methyltetrahydrofolate + 0.0079397 acyl carrier protein + 0.0018061 Peptidoglycan polymer (n subunits) + 0.0079397 Adenosylcobalamin + 0.0018061 Anteisoheptadecanoyllipoteichoic acid (n=24), linked, unsubstituted + 0.0018061 Anteisoheptadecanoyllipoteichoic acid (n=24), linked, N-acetyl-D-glucosamine + 0.0018061 Anteisoheptadecanoyllipoteichoic acid (n=24), linked, D-alanine substituted + 0.0018061 Anteisoheptadecanoyllipoteichoic acid (n=24), linked, glucose substituted + 0.26756 L-alanine + 0.0079397 S-Adenosyl-L-methionine + 0.1934 L-argininium(1+) + 0.14833 L-asparagine + 0.14833 L-aspartate(1-) + 41.2914 ATP + 0.0079397 calcium(2+) + 0.0079397 Chloride + 0.0085871 cardiolipin (tetraoctadecanoyl, n-C18:0) + 0.0085871 cardiolipin (14-methyl-hexadecanoyl, anteiso-C17) + 0.0085871 cardiolipin (15-methyl-hexadecanoyl, iso-C17) + 0.0079397 CoA + 0.0079397 Co2+ + 0.026124 CTP + 0.0079397 Cu2+ + 0.056954 L-cysteine + 0.016519 dATP + 0.010358 dCTP + 0.010358 dGTP + DNA replication + 0.016519 dTTP + 0.0079397 FAD + 0.0079397 Fe2+ + 0.0079397 Fe3+ + 0.26101 L-glutamine + 0.26101 L-glutamate(1-) + 0.40933 Glycine + 0.0018061 glycerol teichoic acid (n=45), linked, unsubstituted + 0.0018061 glycerol teichoic acid (n=45), linked, D-ala substituted + 0.0018061 glycerol teichoic acid (n=45), linked, glucose substituted + 0.0079397 Reduced glutathione + 0.042403 GTP + 41.257 H+ + 0.081948 L-histidine + 0.0018061 Isoheptadecanoyllipoteichoic acid (n=24), linked, unsubstituted + 0.0018061 Isoheptadecanoyllipoteichoic acid (n=24), linked, N-acetyl-D-glucosamine + 0.0018061 Isoheptadecanoyllipoteichoic acid (n=24), linked, D-alanine substituted + 0.0018061 Isoheptadecanoyllipoteichoic acid (n=24), linked, glucose substituted + 0.27043 L-isoleucine + 0.0079397 potassium + 0.34746 L-leucine + 0.3237 L-lysinium(1+) + 0.1135 L-methionine + 0.0079397 magnesium + 0.0079397 Mn2+ + 0.0079397 Menaquinone 8 + 0.0079397 NAD+ + 0.0079397 NADP+ + 0.0085871 phosphatidylethanolamine (dioctadecanoyl, n-C18:0) + 0.0085871 Phosphatidylethanolamine (14-methyl-hexadecanoyl, anteiso-C17) + 0.0085871 Phosphatidylethanolamine (15-methyl-hexadecanoyl, iso-C17) + 0.0085871 Phosphatidylglycerol (dioctadecanoyl, n-C18:0) + 0.0085871 Phosphatidylglycerol (14-methyl-hexadecanoyl, anteiso-C17) + 0.0085871 Phosphatidylglycerol (15-methyl-hexadecanoyl, iso-C17) + 0.17619 L-phenylalanine + 0.0079397 Protoheme + 0.16103 L-proline + Protein biosynthesis + 0.0079397 Putrescine + 0.0079397 Pyridoxal 5-phosphate + 0.0079397 Ubiquinone-8 + 0.0079397 Riboflavin + RNA transcription + 0.21675 L-serine + 0.0079397 Siroheme + 0.0079397 sulfate + 0.0079397 Spermidine + 0.0018061 Stearoyllipoteichoic acid (n=24), linked, unsubstituted + 0.0018061 Stearoyllipoteichoic acid (n=24), linked, N-acetyl-D-glucosamine + 0.0018061 Stearoyllipoteichoic acid (n=24), linked, D-alanine substituted + 0.0018061 Stearoyllipoteichoic acid (n=24), linked, glucose substituted + 0.0018061 minor teichoic acid (acetylgalactosamine glucose phosphate, n=30) + 0.0079397 5,6,7,8-Tetrahydrofolate + 0.0079397 Thiamine diphosphate + 0.18684 L-threonine + 0.054496 L-tryptophan + 0.11104 L-tyrosine + 0.0018061 Undecaprenyl diphosphate + 0.028225 UTP + 0.30772 L-valine + 0.0079397 Zinc -> 0.0072242 Peptidoglycan polymer (n-1 subunits) + 41.257 ADP + 0.0079397 apoprotein + Produced biomass + 0.0079397 Cobinamide + 0.0079397 5,6-Dimethylbenzimidazole + 45.354 H2O + 41.2491 phosphate + 0.1849 Diphosphate  (cytosol)